AGORA2 Staphylococcus lugdunensis HKU09 01, a genome-scale metabolic model of Staphylococcus lugdunensis HKU09 01: subsystems with one or two reactions

Benzoate degradation
- 2-Hydroxymuconate <=> 4-Oxalocrotonate in the cytosol. 4-oxalocrotonate tautomerase (EC 5.3.2.6), encoded by g.3016.peg.842.

Aminobenzoate degradation
- 4-nitrophenyl phosphate(2-) + H2O => H+ + phosphate + 4-Hydroxynitrobenzene, p-Nitrophenol in the cytosol. 4-Nitrophenyl phosphate phosphohydrolase (EC 3.1.3.1, 3.1.3.2, 3.1.3.41), encoded by g.3016.peg.1883.

Methane metabolism
- D-arabino-6-Phospho-hex-3-ulose <=> D-Fructose 6-phosphate in the cytosol. 6-phospho-3-hexuloisomerase (EC 5.3.1.27), encoded by g.3016.peg.1468.

Glutathione metabolism
- L-cysteinylglycine + H2O => L-cysteine + Glycine in the cytosol. Alanyl Aminopeptidase (Cys-Gly) (EC 3.4.11.1, 3.4.11.2, 3.4.11.23, 3.4.13.-, 3.4.13.18), encoded by g.3016.peg.303 or g.3016.peg.102 or g.3016.peg.104.

Ascorbate and aldarate metabolism
- L-ascorbate-6-phosphate + H2O => 3-keto-L-gulonate-6-phosphate + H+ in the cytosol. L-ascorbate 6-phosphate lactonase (EC 3.1.1.-), encoded by g.3016.peg.99.

Oxidative phosphorylation
- 4 H+ [cytosol] + 0.5 O2 [cytosol] + Ubiquinol-8 [cytosol] => H2O [cytosol] + 4 H+ [extracellular space] + Ubiquinone-8 [cytosol]. Cytochrome Cbb3 oxidase (Ubiquinol) (EC 1.10.3.10), encoded by 698737.3.1754_12.peg or 698737.3.1755_11.peg or 698737.3.1756_9.peg or 698737.3.1757_10.peg.
- H2O + Diphosphate => H+ + 2 phosphate in the cytosol. Inorganic Diphosphatase (EC 3.6.1.1), encoded by g.3016.peg.2145.

Histidine metabolism
- N-Formimidoyl-L-glutamate + H2O + H+ => Formamide + L-glutamate in the cytosol. formimidoylglutamase (EC 3.5.3.8), encoded by g.3016.peg.887.
- H2O + imidazole-4-acetaldehyde + NAD+ => 2 H+ + imidazol-4-ylacetate + NADH in the cytosol. Imidazole Acetaldeyde Dehydrogenase (EC 1.2.1.3), encoded by g.3016.peg.2218 or g.3016.peg.2050.

tRNA Charging
- L-Glutamyl-tRNA(Glu) + H+ + NADPH => L-Glutamate 1-semialdehyde + NADP+ + tRNA (Glu) in the cytosol. glutamyl-tRNA reductase (EC 1.2.1.70), encoded by g.3016.peg.372.
- ATP + L-glutamate + tRNA (Glu) => AMP + L-Glutamyl-tRNA(Glu) + Diphosphate in the cytosol. Glutamyl-tRNA synthetase (EC 6.1.1.17), encoded by g.3016.peg.1567.

Selenoamino acid metabolism
- H2O + selenomethionine <=> 2-Oxobutanoate + Methaneselenol + Ammonium in the cytosol. Cystathionine Gamma-Lyase (EC 4.4.1.1), encoded by 698737.3.2378.peg.
- Selenohomocysteine + L-serine => H2O + Selenocystathionine in the cytosol. Selanocystathionine Beta-Synthase (EC 4.2.1.22), encoded by g.3016.peg.1996.

Lipopolysaccharide biosynthesis
- CTP + 3-Deoxy-D-manno-2-octulosonate => CMP-3-deoxy-D-manno-octulosonate + Diphosphate in the cytosol. 3-deoxy-manno-octulosonate cytidylyltransferase (EC 2.7.7.38), encoded by g.3016.peg.144.

Taurine and hypotaurine metabolism
- L-cysteate(1-) + H+ => CO2 + Taurine in the cytosol. 3-Sulfoalanine Carboxy-Lyase (EC 4.1.1.15, 4.1.1.29), encoded by g.3016.peg.1586.

Nitrogen metabolism
- NADH + 2 Nitric oxide + 2 O2 => H+ + NAD+ + 2 Nitrate in the cytosol. nitric oxide dioxygenase (EC 1.14.12.17), encoded by 698737.3.1752_87.peg.
- NADPH + 2 Nitric oxide + 2 O2 => H+ + NADP+ + 2 Nitrate in the cytosol. nitric oxide dioxygenase (EC 1.14.12.17), encoded by 698737.3.1752_87.peg.

Miscellaneous
- Hydrogen peroxide + methanol => formaldehyde + 2 H2O in the cytosol. Peroxidase (Multiple Substrates) (EC 1.11.1.21, 1.11.1.6, 1.11.1.7), encoded by g.3016.peg.768.

Plant polysaccharide degradation
- H2O + Raffinose => D-Fructose + Melibiose in the cytosol. raffinose hydrolyzing enzyme (EC 3.2.1.26), encoded by g.3016.peg.1604 or g.3016.peg.2361.

Vitamin A metabolism
- NAD+ + All-trans-Retinol <=> H+ + NADH + All-trans-Retinal in the cytosol. Retinol Dehydrogenase (All-Trans) (EC 1.1.1.1, 1.1.1.105), encoded by g.3016.peg.1147.

Lipoate metabolism
- ATP + Lipoate <=> lipoyl-AMP(1-) + Diphosphate in the cytosol. RE1944 (EC 2.3.1.65), encoded by g.3016.peg.425 or g.3016.peg.1104.

Others
- H2O + Peptide-L-methionine + Oxidized thioredoxin <=> Peptide-L-methionine (R)-S-oxide + Reduced thioredoxin in the cytosol. Peptide-methionine thioredoxin-disulfide S-oxidoreductase, encoded by g.3016.peg.48.

Bile acid synthesis
- NAD+ + 5beta-cholestane-3alpha,7alpha,26-triol <=> H+ + NADH + 3alpha,7alpha-dihydroxy-5beta-cholestan-26-al in the cytosol. Alcohol Dehydrogenase Bile Acid Biosynthesis, encoded by g.3016.peg.1147.